Tyrosine metabolism in Acinetobacter lwoffii NIPH 478
Subsystem of AGORA2 Acinetobacter lwoffii NIPH 478, a genome-scale metabolic model of Acinetobacter lwoffii NIPH 478, version 2.01. It holds 10 reactions and 17 genes.

- 3,4-Dihydroxymandelaldehyde + H+ + NADH ⇌ 3,4-Dihydroxyphenylethyleneglycol + NAD+ in the cytosol. 3, 4-Dihydroxyphenylethyleneglycol:NAD+ Oxidoreductase (EC 1.1.1.1), encoded by PYW33_RS03875 [WP_004280629.1] or F923_RS02145 or F923_RS12855 or F923_RS00480 or F923_RS04080.
- 2,4-Dihydroxyhept-2-enedioate → Pyruvate + Succinic semialdehyde in the cytosol. 2,4-dihydroxyhept-2-ene-1,7-dioic acid aldolase (EC 4.1.2.52), encoded by WP_005107174.1.
- L-Arogenate + NAD+ ⇌ CO2 + NADH + L-tyrosine in the cytosol. Arogenate dehydrogenase (NAD+) (EC 1.3.1.43), encoded by 1217668.3.663_23.peg.
- 2-Oxoglutarate + L-tyrosine ⇌ 3-(4-hydroxyphenyl)pyruvate + L-glutamate in the cytosol. Tyrosine Transaminase (EC 2.6.1.1, 2.6.1.5, 2.6.1.57, 2.6.1.9), encoded by 1217668.3.1005_21.peg or 1217668.3.1976_20.peg or 1217668.3.2675_21.peg or 1217668.3.662_17.peg or 1217668.3.699_21.peg.
- 3-(4-hydroxyphenyl)pyruvate + CoA + Oxidized ferredoxin + H+ ⇌ CO2 + Reduced ferredoxin + 4-Hydroxyphenylacetyl-CoA in the cytosol. indolepyruvate ferredoxin oxidoreductase (hydroxyphenylpyvurate) (EC 1.2.7.8), no gene assigned.
- 4-hydroxyphenylacetate + ATP + CoA ⇌ AMP + 4-Hydroxyphenylacetyl-CoA + Diphosphate in the cytosol. phenylacetate-CoA ligase (hydroxyphenylacetate) (EC 6.2.1.-), no gene assigned.
- Maleylpyruvate ⇌ 3-Fumarylpyruvate in the cytosol. 3-Maleylpyruvate cis-trans-isomerase, encoded by PYW33_RS15030 [WP_004281217.1] or PYW33_RS03755 [WP_004280661.1].
- NAD+ + Prephenate → 3-(4-hydroxyphenyl)pyruvate + CO2 + NADH in the cytosol. prephenate dehydrogenase (EC 1.3.1.12), encoded by 1217668.3.663_23.peg.
- NADP+ + Prephenate → 3-(4-hydroxyphenyl)pyruvate + CO2 + NADPH in the cytosol. PrephenateNADP+ oxidoreductase(decarboxylating) (EC 1.3.1.13), encoded by F923_RS03355.
- ATP + H+ + Protein tyrosine ⇌ Protein Tyrosine Phosphate + ADP in the cytosol. ATP:[protein]-L-tyrosine O-phosphotransferase (receptor-type), encoded by PYW33_RS06705 [WP_004278688.1] or WP_004282238.1.